BbigeminaBOND (maureencarey/paradigm): Starch and sucrose metabolism
Organism: an organism or community that the file does not name
3 reactions and 3 genes.
The model file names no subsystems; reactions are grouped by the subsystem or pathway that their identifiers have in BiGG, VMH, KEGG or MetaCyc, so a group may be only a fragment of its pathway.

1. ATP:D-fructose 6-phosphotransferase (ABFPT), EC 2.7.1.1, 2.7.1.4
   ATP + Beta-D-fructose => ADP + Beta-D-Fructose 6-phosphate + H+  (cytoplasm)
   Genes: BBBOND_0100480-t26_1-p1 or BBBOND_0300340-t26_1-p1
   KEGG R03920; MetaNetX MNXR95167

2. Glucosylglycerol-phosphate synthase (GGPS), EC 2.4.1.213
   ADPglucose + Glycerol 3-phosphate => ADP + 2-(beta-D-Glucosyl)-sn-glycerol 3-phosphate + H+  (cytoplasm)
   Genes: BBBOND_0212170-t26_1-p1
   MetaNetX MNXR100130

3. UDPglucose:D-glucose-6-phosphate 1-alpha-D-glucosyltransferase (UG6PGT), EC 2.4.1.15
   Alpha-D-glucose 6 phosphate + UDPglucose => H+ + Alpha,alpha'-Trehalose 6-phosphate + UDP  (cytoplasm)
   Genes: BBBOND_0212170-t26_1-p1
   KEGG R06226, R02737; MetaNetX MNXR105077